Exchange and demand reactions in Escherichia coli str. K-12 substr. MG1655
Subsystem of eciML1515-basic (HanhanXioyoge/ECOMAP), a genome-scale metabolic model of Escherichia coli str. K-12 substr. MG1655. It holds 332 reactions.

Boundary reactions, extracellular space, leaves the system: (R)-Propane-1,2-diol; (S)-Propane-1,2-diol; 1,4-alpha-D-glucan; 1,5-Diaminopentane; 2',3'-Cyclic; 2',3'-Cyclic; 2',3'-Cyclic; 2',3'-Cyclic; 2,3-diaminopropionate; Meso-2,6-Diaminoheptanedioate; 2-Dehydro-3-deoxy-D-gluconate; 2 Deoxy D glucose; 3,4-Dihydroxyphenylacetaldehyde; 3 AMP; 3 CMP; Guanosine 3 phosphate; 3-hydroxycinnamic acid; 3-Hydroxypropanoate; 3-(3-hydroxy-phenyl)propionate; 3 UMP; 4-Aminobutanoate; 4-aminobenzoyl-glutamate; 4-Hydroxyphenylacetaldehyde; 5-Dehydro-D-gluconate; 5-Methylthio-D-ribose; L-alanine-D-glutamate-meso-2,6-diaminoheptanedioate-D-alanine; L-alanine-D-glutamate-meso-2,6-diaminoheptanedioate; L-alanine-D-glutamate; L-alanine-L-glutamate; Acetate; Acetoacetate; Acetaldehyde; N-Acetyl-D-galactosamine 1-phosphate; N-Acetyl-D-galactosamine; N-Acetyl-D-glucosamine 1-phosphate; N-Acetyl-D-glucosamine; N-Acetyl-D-mannosamine; N-Acetylmuramate; N-Acetylneuraminate; O-Acetyl-L-serine; Adenine; Adenosine; Adenosylcobalamin; Silver; Agmatine; 2-Oxoglutarate; Beta-Alanine; D-Alanine; L-Alanine; D-Alanyl-D-alanine; D-Allose; Allantoin; AMP; N-Acetyl-D-glucosamine(anhydrous)N-Acetylmuramic acid; L-Arabinose; Arbutin; Aerobactin minus Fe3; Aerobactin; L-Arginine; L-Ascorbate; L-Asparagine; Arsenite; L-Aspartate; Biotin; Butyrate (n-C4:0); Butanesulfonate; Cobinamide; Cob(I)alamin; Cadmium; Cellobiose; Cys Gly; Methane; Choline; N,N'-diacetylchitobiose; Citrate; Chloramphenicol; CMP; Coprogen; Coprogen unloaded (no Fe(III)); D-Carnitine; L-Carnitine; Cesium ion; Cytosine; Cu+; Hydrogen cyanide; Cyanate; D-Cysteine; L-Cysteine; Cytidine; Deoxyadenosine; DAMP; Decanoate (n-C10:0); DCMP; Deoxycytidine; Dodecanoate (n-C12:0); DGMP; Deoxyguanosine; Dihydroxyacetone; 2,3-Dihydroxypropane-1-sulfonate; DIMP; Deoxyinosine; Dimethyl sulfide; Dimethyl sulfoxide; Dopamine; Doxorubicin; DTMP; DUMP; Deoxyuridine; D-Xylonate; (enterobacterial common antigen)x4 core oligosaccharide lipid A; Phosphoethanolamine KDO(2)-lipid (A); Enterochelin; Ethanolamine; Ethanesulfonate; Ethanol; D-Fructose 6-phosphate; Flavin adenine dinucleotide oxidized; Formaldehyde; Fe(III)dicitrate; Ferric 2,3-dihydroxybenzoylserine; Fe(III)hydroxamate; Fe(III)hydoxamate, unloaded; Ferrichrome; Ferrichrome minus; Fe-enterobactin; Generic ferrioxamine-Fe-III; Ferroxamine minus Fe(3); FMN; Formate; D-Fructose; Fructoselysine; D-Fructuronate; L-Fucose; Fumarate; Fusidic acid; D-Glucose 1-phosphate; Sn-Glycero-3-phosphocholine; Sn-Glycero-3-phosphoethanolamine; Glycerophosphoglycerol; Sn-Glycero-3-phospho-1-inositol; Glycerophosphoserine; D-Glucose 6-phosphate; Alpha-D-Galactose 1-phosphate; Beta D-Galactose; D-Galactose; D-Galactarate; D-Galactonate; L-Galactonate; Galactitol; D-Galacturonate.

Boundary reactions, extracellular space, leaves the system: D-Glucosamine 6-phosphate; D-Glucosamine; Gamma-butyrobetaine; GDP; D-Gluconate; D-Glucarate; D-Glucuronate 1-phosphate; D-Glucuronate; L-Glutamine; L-Glutamate; Glycine; D-Glyceraldehyde; Glycine betaine; Glycerol 2-phosphate; Glycerol 3-phosphate; (R)-Glycerate; Glycerol; Glycolate; GMP; Guanosine; Oxidized glutathione; Reduced glutathione; GTP; Guanine; Hydrogen; Hydrogen peroxide; Hydrogen sulfide; Hepta-acylated core oligosaccharide lipid A (E. coli); Hepta-acylated KDO(2)-lipid (A); Hexadecanoate (n-C16:0); Hexadecenoate (n-C16:1); Mercury charged 2; L-Histidine; L-Homoserine; Hexanoate (n-C6:0); Hypoxanthine; L-Idonate; L-Isoleucine; IMP; Indole; Myo-Inositol; Inosine; Isethionic acid; D-Lactate; L-Lactate; Lactose; L-Leucine; Lipoate; L-Lysine; L-Lyxose; D-Malate; L-Malate; Maltose; Maltohexaose; Maltopentaose; Maltotriose; Maltotetraose; D-Mannose 6-phosphate; D-Mannose; 2(alpha-D-Mannosyl)-D-glycerate; Melibiose; Methanol; Methylphosphonic acid; D-Methionine; L-Methionine; 1-O-methyl-Beta-D-glucuronate; L-methionine-R-sulfoxide; L-Methionine Sulfoxide; Minocycline; Myo-Inositol hexakisphosphate; S-Methyl-L-methionine; D-Mannitol; Methanesulfonate; (2R,4S)-2-methyl-2,3,3,4-tetrahydroxytetrahydrofuran; Nitrous oxide; Nicotinate; NMN; Nitrite; Nitrate; Nitric oxide; Novobiocin; Superoxide anion; Octadecanoate (n-C18:0); Octadecenoate (n-C18:1); Octanoate (n-C8:0); Ornithine; Orotate; Phenylacetaldehyde; Phenethylamine; L-Phenylalanine; Protoheme; (R)-Pantothenate; Propionate (n-C3:0); Propanal; Phenylpropanoate; Phosphonate; L-Proline; L-Prolinylglycine; Psicoselysine; O-Phospho-L-serine; Putrescine; Pyridoxamine; Pyridoxal; Pyridoxine; Pyruvate; Quinate; Alpha-D-Ribose 5-phosphate; Rifampin; D-Ribose; L-Rhamnose; D-Sorbitol; D-Serine; L-Serine; Shikimate; Sulfur dioxide; Sulfite; Spermidine; Sulphoquinovose; Succinate; Sucrose; Sulfoacetate; D-tartrate; L-tartrate; Taurine; Thiocyanate; Thiamin; L-Threonine; L-Threonine O-3-phosphate; Thymine; Thymidine; Trimethylamine; Trimethylamine N-oxide; Trehalose; L-Tryptophan; Thiosulfate; Tetradecanoate (n-C14:0); Tetradecenoate (n-C14:1); Tetracycline; Tyramine; L-Tyrosine; Phosphotyrosine; UDP-N-acetyl-D-glucosamine; UDP-N-acetyl-D-galactosamine; UDPglucose; UDPgalactose; UDP-D-glucuronate; UMP; Uracil; Urate; Urea.

Boundary reactions, extracellular space, leaves the system: Uridine; L-Valine; Xanthine; Xanthosine 5'-phosphate; Xanthosine; D-Xylose; L-Xylulose.

Boundary reactions, extracellular space, both ways: Calcium; Chloride; CO2; Co2+; Copper; Fe2+; Iron (Fe3+); D-Glucose; H2O; H+; Potassium; Magnesium; Manganese; Molybdate; Sodium; Ammonium; Nickel; O2; Phosphate; Selenate; Selenite; Sulfate; Tungstate; Zinc.

Boundary reactions, cytosol, enters the system: prot_pool.